One subsystem of creinhardtii_no_underscores (svooss/iSO1949_N_oceanica-GEM), a genome-scale metabolic model of Chlamydomonas reinhardtii: 18 reactions and 18 genes.

reaction | equation | compartment | EC | gene rule | PMID
O3-Acetyl-L-serine acetate-lyase (adding hydrogen sulfide), chloroplast | O-Acetyl-L-serine + Selenide <-> Selenocysteine + Acetate + 2 H+ | chloroplast | 2.5.1.47 | Cre16.g685550.t1.2 or Cre03.g172850.t1.2 | -
O-Acetylhomoserine succinate-lyase (adding cysteine), chloroplast | O-Acetyl-L-homoserine + Selenocysteine -> Selenocystathionine + Acetate | chloroplast | 2.5.1.48 | Cre03.g144627.t1.1 | -
Selenocystathionine L-homocysteine-lyase (deaminating), chloroplast | Selenocystathionine + H2O -> Selenohomocysteine + Ammonium + Pyruvate + H+ | chloroplast | 4.4.1.8 | Cre16.g669550.t1.2 | -
O-Phosphorylhomoserine succinate-lyase (adding cysteine), chloroplast | O-Phospho-L-homoserine + Selenocysteine + H+ -> Selenocystathionine + Phosphate | chloroplast | 2.5.1 | Cre03.g144627.t1.1 | -
O-Succinyl-L-homoserine succinate-lyase (adding cysteine), chloroplast | O-Succinyl-L-homoserine + Selenocysteine -> Selenocystathionine + Succinate | chloroplast | 2.5.1.48 | Cre03.g144627.t1.1 | -
Se-Adenosylselenohomocysteine hydrolase | Se-Adenosylselenohomocysteine + H2O <-> Adenosine + Selenohomocysteine + H+ | cytosol | 3.3.1.1 | Cre03.g204250.t1.2 | -
Selenite:ferredoxin oxidoreductase, cytosol | Selenite + 6 Reduced ferredoxin -> Selenide + 6 Oxidized ferredoxin + 3 H2O + 6 H+ | cytosol | - | Cre08.g365692.t1.1 and (Cre01.g006100.t1.2 or Cre12.g487900.t1.2 or Cre06.g291650.t1.2) | -
O3-Acetyl-L-serine acetate-lyase (adding hydrogen sulfide), cytosol | O-Acetyl-L-serine + Selenide <-> Selenocysteine + Acetate + 2 H+ | cytosol | 2.5.1.47 | Cre16.g664250.t1.2 or Cre16.g685550.t1.2 or Cre03.g172850.t1.2 or Cre08.g367600.t1.2 | -
O-Acetylhomoserine succinate-lyase (adding cysteine), cytosol | O-Acetyl-L-homoserine + Selenocysteine -> Selenocystathionine + Acetate | cytosol | 2.5.1.48 | Cre03.g144627.t1.1 | -
Selenocystathionine L-homocysteine-lyase (deaminating), cytosol | Selenocystathionine + H2O -> Selenohomocysteine + Ammonium + Pyruvate + H+ | cytosol | 4.4.1.8 | Cre16.g669550.t1.2 | -
O-Phosphorylhomoserine succinate-lyase (adding cysteine), cytosol | O-Phospho-L-homoserine + Selenocysteine + H+ -> Selenocystathionine + Phosphate | cytosol | 2.5.1 | Cre03.g144627.t1.1 | -
Selenocysteine reductase | Selenocysteine + Pyridoxine phosphate + H+ -> Selenide + L-Alanine + Pyridoxal phosphate | cytosol | - | Cre12.g525650.t1.2 or Cre07.g322000.t1.2 | -
O-Succinyl-L-homoserine succinate-lyase (adding cysteine), cytosol | O-Succinyl-L-homoserine + Selenocysteine -> Selenocystathionine + Succinate | cytosol | 2.5.1.48 | Cre03.g144627.t1.1 | -
Selenite:ferredoxin oxidoreductase, mitochondria | Selenite + 6 Reduced ferredoxin -> Selenide + 6 Oxidized ferredoxin + 3 H2O + 6 H+ | mitochondria | - | Cre08.g365692.t1.1 and Cre12.g559950.t1.2 | -
O3-Acetyl-L-serine acetate-lyase (adding hydrogen sulfide), mitochondria | O-Acetyl-L-serine + Selenide <-> Selenocysteine + Acetate + 2 H+ | mitochondria | 2.5.1.47 | Cre16.g685550.t1.2 or Cre03.g172850.t1.2 or Cre08.g367600.t1.2 | -
selenide, water dikinase | ATP + Selenide + H2O -> AMP + Selenophosphate + Phosphate + 2 H+ | mitochondria | 2.7.9.3 | Cre13.g562501.t1.1 | -
Selenocysteine synthase | L-Seryl-tRNA(Sec) + Selenophosphate -> L-Selenocysteinyl-tRNA(Sec) + Phosphate | mitochondria | 2.9.1.1 | - | -
selenocysteine---tRNA ligase | ATP + L-Serine + tRNA(Sec) -> AMP + Diphosphate + L-Seryl-tRNA(Sec) + H+ | mitochondria | 6.1.1.11 | Cre02.g082877.t1.1 or Cre03.g189400.t1.2 or Cre02.g082825.t1.1 | -

Genes: Cre16.g664250.t1.2, Cre16.g685550.t1.2, Cre03.g172850.t1.2, Cre08.g367600.t1.2, Cre03.g204250.t1.2, Cre03.g144627.t1.1, Cre12.g525650.t1.2, Cre07.g322000.t1.2, Cre16.g669550.t1.2, Cre08.g365692.t1.1, Cre01.g006100.t1.2, Cre12.g487900.t1.2, Cre06.g291650.t1.2, Cre12.g559950.t1.2, Cre02.g082877.t1.1, Cre03.g189400.t1.2, Cre02.g082825.t1.1, Cre13.g562501.t1.1

Subsystem: Selenoamino acid metabolism